Cardiolipin Biosynthesis CL(18:1(9Z)/22:5(4Z,7Z,10Z,13Z,16Z)/16:0/18:0) (SMP0654865)

Organism: Rattus norvegicus
Category: Metabolite Pathway / Metabolic
Propagated by homology from SMP0215928

Summary:
Cardiolipin (CL) is an important component of the inner mitochondrial membrane where it constitutes about 20% of the total lipid composition. It is essential for the optimal function of numerous enzymes that are involved in mitochondrial energy metabolism (Wikipedia). Cardiolipin biosynthesis occurs mainly in the mitochondria, but there also exists an alternative synthesis route for CDP-diacylglycerol that takes place in the endoplasmic reticulum. This second route may supplement this pathway. All membrane-localized enzymes are coloured dark green in the image. First, dihydroxyacetone phosphate (or glycerone phosphate) from glycolysis is used by the cytosolic enzyme glycerol-3-phosphate dehydrogenase [NAD(+)] to synthesize sn-glycerol 3-phosphate. Second, the mitochondrial outer membrane enzyme glycerol-3-phosphate acyltransferase esterifies an acyl-group to the sn-1 position of sn-glycerol 3-phosphate to form 1-acyl-sn-glycerol 3-phosphate (lysophosphatidic acid or LPA). Third, the enzyme 1-acyl-sn-glycerol-3-phosphate acyltransferase converts LPA into phosphatidic acid (PA or 1,2-diacyl-sn-glycerol 3-phosphate) by esterifying an acyl-group to the sn-2 position of the glycerol backbone. PA is then transferred to the inner mitochondrial membrane to continue cardiolipin synthesis. Fourth, magnesium-dependent phosphatidate cytidylyltransferase catalyzes the conversion of PA into CDP-diacylglycerol. Fifth, CDP-diacylglycerol--glycerol-3-phosphate 3-phosphatidyltransferase synthesizes phosphatidylglycerophosphate (PGP). Sixth, phosphatidylglycerophosphatase and protein-tyrosine phosphatase dephosphorylates PGP to form phosphatidylglycerol (PG). Last, cardiolipin synthase catalyzes the synthesis of cardiolipin by transferring a phosphatidyl group from a second CDP-diacylglycerol to PG. It requires a divalent metal cation cofactor.

References:
PMID 15057822, PMID 22673903, PMID 15489334, PMID 15632090